Path2Models BMID000000142452: Glycolysis / Gluconeogenesis
Organism: Paenibacillus mucilaginosus K02
42 reactions and 50 genes.
The model assigns no subsystems; reactions are grouped by the KEGG pathway of their KEGG reaction, so a group may be only a fragment of its pathway. Arrows are two-way because the pipeline did not curate directions.

- D-fructofuranose 1,6-bisphosphate(4-) <-> D-glyceraldehyde 3-phosphate + glycerone phosphate in the intracellular. D-fructose-1,6-bisphosphate D-glyceraldehyde-3-phosphate-lyase (glycerone-phosphate-forming) (EC 4.1.2.13), encoded by B2K_29180 or B2K_36220.
- H(+) + NADH(2-) + 3-phosphonato-D-glyceroyl phosphate(4-) <-> D-glyceraldehyde 3-phosphate + NAD(+) + phosphate in the intracellular. D-glyceraldehyde-3-phosphate:NAD+ oxidoreductase (phosphorylating) (EC 1.2.1.12, 1.2.1.13, 1.2.1.59), encoded by B2K_01005 or B2K_11730.
- glycerone phosphate <-> D-glyceraldehyde 3-phosphate in the intracellular. D-glyceraldehyde-3-phosphate aldose-ketose-isomerase (EC 5.3.1.1), encoded by B2K_01015.
- H(+) + 3-phosphonato-D-glyceroyl phosphate(4-) + NADPH <-> NADP(+) + D-glyceraldehyde 3-phosphate + phosphate in the intracellular. D-glyceraldehyde-3-phosphate:NADP+ oxidoreductase (phosphorylating) (EC 1.2.1.13, 1.2.1.59), encoded by B2K_01005 or B2K_11730.
- H(+) + NADPH + acetaldehyde <-> ethanol + NADP(+) in the intracellular. Ethanol:NADP+ oxidoreductase (EC 1.1.1.1, 1.1.1.184, 1.1.1.191, 1.1.1.2, 1.1.1.21, 1.1.1.215, 1.1.1.263, 1.1.1.265, 1.1.1.283, 1.1.1.71, 1.1.1.72, 1.1.1.79, 1.1.1.91), encoded by B2K_03685 or B2K_08885 or B2K_25720.
- H(+) + NADH(2-) + acetaldehyde <-> ethanol + NAD(+) in the intracellular. ethanol:NAD+ oxidoreductase (EC 1.1.1.1, 1.1.1.6, 1.1.1.71, 1.1.1.78), encoded by B2K_03685 or B2K_08885 or B2K_25720.
- 2 H(+) + 2 ferrocytochrome c + acetaldehyde <-> 2 ferricytochrome c + ethanol in the intracellular. ethanol:cytochrome c oxidoreductase (EC 1.1.2.8), encoded by B2K_03685 or B2K_08885 or B2K_25720.
- 2 H(+) + 2 a reduced cytochrome cL + acetaldehyde <-> ethanol + 2 Cytochrome cL in the intracellular. ethanol:cytochrome c oxidoreductase (EC 1.1.2.7), encoded by B2K_03685 or B2K_08885 or B2K_25720.
- H(+) + NADH(2-) + pyruvate <-> (S)-lactate + NAD(+) in the intracellular. (S)-Lactate:NAD+ oxidoreductase (EC 1.1.1.27), encoded by B2K_05475 or B2K_24090.
- H(+) + NADH(2-) + Enzyme N6-(lipoyl)lysine <-> dihydrolipoylprotein + NAD(+) in the intracellular. enzyme N6-(dihydrolipoyl)lysine:NAD+ oxidoreductase (EC 1.8.1.4), encoded by B2K_14910 or B2K_30290 or B2K_26275 or B2K_26280 or B2K_14915 or B2K_14920 or B2K_14925 or B2K_30295 or B2K_30300 or B2K_30305 or B2K_17915 or B2K_17920.
- dihydrolipoylprotein + acetyl-CoA(4-) <-> CoA + [Dihydrolipoyllysine-residue acetyltransferase] S-acetyldihydrolipoyllysine in the intracellular. acetyl-CoA:enzyme N6-(dihydrolipoyl)lysine S-acetyltransferase (EC 2.3.1.12), encoded by B2K_30295 or B2K_14910 or B2K_30290 or B2K_30300 or B2K_30305 or B2K_17915 or B2K_17920.
- H(+) + [Dihydrolipoyllysine-residue acetyltransferase] S-acetyldihydrolipoyllysine + Thiamine diphosphate <-> 2-Hydroxyethyl-ThPP + Enzyme N6-(lipoyl)lysine in the intracellular. R03270 (EC 1.2.4.1), encoded by B2K_30300 or B2K_30305 or B2K_14910 or B2K_30290 or B2K_30295 or B2K_17915 or B2K_17920.
- H(+) + H(+) + pyruvate + Thiamine diphosphate <-> CO(2) + 2-Hydroxyethyl-ThPP in the intracellular. pyruvate:thiamin diphosphate acetaldehydetransferase (decarboxylating) (EC 1.2.4.1, 2.2.1.6, 4.1.1.1), encoded by B2K_30300 or B2K_30305 or B2K_03300 or B2K_03305 or B2K_05135 or B2K_13765 or B2K_14910 or B2K_30290 or B2K_30295 or B2K_17915 or B2K_17920.
- CO(2) + ADP + phosphoenolpyruvate <-> ATP + oxaloacetate in the intracellular. ATP:oxaloacetate carboxy-lyase (transphosphorylating;phosphoenolpyruvate-forming) (EC 4.1.1.49), encoded by B2K_13690 or B2K_35425.
- H(+) + oxaloacetate + GTP <-> CO(2) + GDP(2-) + phosphoenolpyruvate in the intracellular. GTP:oxaloacetate carboxy-lyase (adding GTP;phosphoenolpyruvate-forming) (EC 4.1.1.32), encoded by B2K_13690 or B2K_35425.
- H(+) + CO(2) + reduced ferredoxin + acetyl-CoA(4-) <-> CoA + oxidized ferredoxin + pyruvate in the intracellular. pyruvate:ferredoxin 2-oxidoreductase (CoA-acetylating) (EC 1.2.7.-, 1.2.7.1), encoded by B2K_17915 or B2K_17920 or B2K_08770 or B2K_14910 or B2K_30290 or B2K_30295 or B2K_30300 or B2K_30305.
- pyruvate + ATP <-> H(+) + ADP + phosphoenolpyruvate in the intracellular. ATP:pyruvate 2-O-phosphotransferase (EC 2.7.1.40), encoded by B2K_02145 or B2K_08125 or B2K_14310 or B2K_15350 or B2K_19970.
- H2O + phosphoenolpyruvate <-> 2-phospho-D-glycerate in the intracellular. 2-phospho-D-glycerate hydro-lyase (phosphoenolpyruvate-forming) (EC 4.2.1.11), encoded by B2K_01025.
- 3-phospho-D-glycerate <-> 2-phospho-D-glycerate in the intracellular. 2-Phospho-D-glycerate 2,3-phosphomutase (EC 5.4.2.1, 5.4.2.4), encoded by B2K_01020 or B2K_01555 or B2K_12595 or B2K_17570.
- H(+) + CO(2) + phosphoenolpyruvate + IDP <-> ITP(3-) + oxaloacetate in the intracellular. ITP:oxaloacetate carboxy-lyase (adding ITP; phosphoenolpyruvate-forming) (EC 4.1.1.32, 4.1.1.49), encoded by B2K_13690 or B2K_35425.
- H(+) + D-fructofuranose 1,6-bisphosphate(4-) + ADP <-> ATP + beta-D-fructofuranose 6-phosphate(2-) in the intracellular. ATP:D-fructose-6-phosphate 1-phosphotransferase (EC 2.7.1.11), encoded by B2K_09650 or B2K_04720.
- H2O + D-fructofuranose 1,6-bisphosphate(4-) <-> beta-D-fructofuranose 6-phosphate(2-) + phosphate in the intracellular. D-Fructose-1,6-bisphosphate 1-phosphohydrolase (EC 3.1.3.11), encoded by B2K_04720 or B2K_09650.
- beta-D-fructofuranose 6-phosphate(2-) <-> alpha-D-glucose 6-phosphate(2-) in the intracellular. alpha-D-Glucose 6-phosphate ketol-isomerase (EC 5.3.1.9), encoded by B2K_03000.
- 2 H(+) + alpha-D-glucose 6-phosphate(2-) + Protein histidine <-> D-glucopyranose + Protein N(pi)-phospho-L-histidine in the intracellular. Protein-N(pai)-phosphohistidine:sugar N(pai)-phosphotransferase (EC 2.7.1.69), encoded by B2K_31780.
- 2 H(+) + arbutin 6-phosphate + Protein histidine <-> hydroquinone O-beta-D-glucopyranoside + Protein N(pi)-phospho-L-histidine in the intracellular. Protein-N(pai)-phosphohistidine:sugar N(pai)-phosphotransferase (EC 2.7.1.69), encoded by B2K_31780.
- 2 H(+) + salicin-6-phosphate + Protein histidine <-> salicin + Protein N(pi)-phospho-L-histidine in the intracellular. Protein-N(pai)-phosphohistidine:sugar N(pai)-phosphotransferase (EC 2.7.1.69), encoded by B2K_31780.
- alpha-D-glucose 6-phosphate(2-) <-> alpha-D-glucose 1-phosphate(2-) in the intracellular. alpha-D-Glucose 1-phosphate 1,6-phosphomutase (EC 5.4.2.10, 5.4.2.2, 5.4.2.5, 5.4.2.6, 5.4.2.8), encoded by B2K_00385.
- alpha-D-glucose 6-phosphate(2-) <-> beta-D-glucose 6-phosphate(2-) in the intracellular. alpha-D-Glucose 6-phosphate ketol-isomerase (EC 5.1.3.15, 5.3.1.9), encoded by B2K_03000.
- beta-D-fructofuranose 6-phosphate(2-) <-> beta-D-glucose 6-phosphate(2-) in the intracellular. D-glucose-6-phosphate aldose-ketose-isomerase (EC 5.3.1.9), encoded by B2K_03000.
- H(+) + beta-D-glucose 6-phosphate(2-) + ADP <-> beta-D-glucose + ATP in the intracellular. ATP:beta-D-glucose 6-phosphotransferase (EC 2.7.1.1, 2.7.1.2), encoded by B2K_00960 or B2K_09240 or B2K_29685.
- beta-D-glucose + an oligophosphate <-> an oligophosphate + beta-D-glucose 6-phosphate(2-) in the intracellular. Polyphosphate:D-glucose 6-phosphotransferase (EC 2.7.1.63), encoded by B2K_00960 or B2K_09240 or B2K_29685.
- an oligophosphate + alpha-D-glucose <-> an oligophosphate + alpha-D-glucose 6-phosphate(2-) in the intracellular. Polyphosphate:D-glucose 6-phosphotransferase (EC 2.7.1.63), encoded by B2K_00960 or B2K_09240 or B2K_29685.
- H(+) + alpha-D-glucose 6-phosphate(2-) + ADP <-> ATP + alpha-D-glucose in the intracellular. ATP:alpha-D-glucose 6-phosphotransferase (EC 2.7.1.1, 2.7.1.2), encoded by B2K_00960 or B2K_09240 or B2K_29685.
- H2O + alpha-D-glucose 6-phosphate(2-) <-> phosphate + alpha-D-glucose in the intracellular. alpha-D-Glucose 6-phosphate phosphohydrolase (EC 3.1.3.9), encoded by B2K_00960 or B2K_09240 or B2K_29685.
- H(+) + AMP + alpha-D-glucose 6-phosphate(2-) <-> ADP + alpha-D-glucose in the intracellular. ADP:D-glucose 6-phosphotransferase (EC 2.7.1.147), encoded by B2K_00960 or B2K_09240 or B2K_29685.
- H2O + arbutin 6-phosphate <-> hydroquinone + beta-D-glucose 6-phosphate(2-) in the intracellular. Arbutin 6-phosphate glucohydrolase (EC 3.2.1.86), encoded by B2K_14180.
- H2O + salicin-6-phosphate <-> salicyl alcohol + beta-D-glucose 6-phosphate(2-) in the intracellular. Salicin 6-phosphate glucohydrolase (EC 3.2.1.86), encoded by B2K_14180.
- H(+) + AMP + beta-D-glucose 6-phosphate(2-) <-> beta-D-glucose + ADP in the intracellular. ADP:D-glucose 6-phosphotransferase (EC 2.7.1.147), encoded by B2K_00960 or B2K_09240 or B2K_29685.
- H(+) + AMP + D-fructofuranose 1,6-bisphosphate(4-) <-> ADP + beta-D-fructofuranose 6-phosphate(2-) in the intracellular. ADP:D-fructose-6-phosphate 1-phosphotransferase (EC 2.7.1.146), encoded by B2K_04720 or B2K_09650.
- 3-phosphonato-D-glyceroyl phosphate(4-) + ADP <-> 3-phospho-D-glycerate + ATP in the intracellular. ATP:3-phospho-D-glycerate 1-phosphotransferase (EC 2.7.2.3), encoded by B2K_01010.
- diphosphate(3-) + AMP + acetyl-CoA(4-) <-> CoA + acetate + ATP in the intracellular. Acetate:CoA ligase (AMP-forming) (EC 6.2.1.1), encoded by B2K_27340.
- CoA + acetate + ATP <-> acetyl-CoA(4-) + ADP + phosphate in the intracellular. Acetate:CoA ligase (ADP-forming) (EC 6.2.1.13), encoded by B2K_27340.